biotin biosynthesis I in Atopostipes suicloacalis
Subsystem of 180295.0 (lanl/friendlyNets), a genome-scale metabolic model of Atopostipes suicloacalis. It holds 9 reactions and 3 genes.
The model file names no subsystems; reactions are grouped by the subsystem or pathway that their identifiers have in BiGG, VMH, KEGG or MetaCyc, so a group may be only a fragment of its pathway.

- S-Adenosyl-L-methionine + Malonyl-acyl-carrierprotein- => S-Adenosyl-homocysteine + Malonyl-acp-methyl-ester in the cytosol. rxn41452_c0 (EC 2.1.1.197), no gene assigned.
- Malonyl-acp-methyl-ester + Malonyl-acyl-carrierprotein- <=> CO2 + ACP + 3-Ketoglutaryl-ACP-methyl-ester in the cytosol. 3-oxo-glutaryl-[acp] methyl ester synthase, encoded by SHE55212.1.
- 3-Ketoglutaryl-ACP-methyl-ester + NADPH + H+ <=> 3-Hydroxyglutaryl-ACP-methyl-ester + NADP in the cytosol. 3-oxo-glutaryl-[acp] methyl ester reductase (EC 1.1.1.100), encoded by SHE55186.1.
- 3-Hydroxyglutaryl-ACP-methyl-ester => Enoylglutaryl-ACP-methyl-esters + H2O in the cytosol. RXN-11477 (EC 4.2.1.59), encoded by SHE55279.1.
- NADPH + H+ + Enoylglutaryl-ACP-methyl-esters => Glutaryl-ACP-methyl-esters + NADP in the cytosol. RXN-11478 (EC 1.3.1.10), no gene assigned.
- Malonyl-acyl-carrierprotein- + Glutaryl-ACP-methyl-esters => CO2 + ACP + 3-Ketopimeloyl-ACP-methyl-esters in the cytosol. RXN-11479 (EC 2.3.1.41), no gene assigned.
- 3-Ketopimeloyl-ACP-methyl-esters + NADPH + H+ <=> NADP + 3-hydroxypimeloyl-ACP-methyl-esters in the cytosol. 3-oxo-pimeloyl-[acp] methyl ester reductase (EC 1.1.1.100), encoded by SHE55186.1.
- 3-hydroxypimeloyl-ACP-methyl-esters => Enoylpimeloyl-ACP-methyl-esters + H2O in the cytosol. RXN-11481 (EC 4.2.1.59), encoded by SHE55279.1.
- NADPH + H+ + Enoylpimeloyl-ACP-methyl-esters => NADP + O-[S-(6-methoxycarbonylhexanoyl)pantetheine-4'-phosphoryl]-L-serine(1-) residue in the cytosol. RXN-11482 (EC 1.3.1.10), no gene assigned.